One subsystem of Path2Models BMID000000140226, a genome-scale metabolic model of Streptococcus sanguinis (strain SK36): 5 reactions and 4 genes.
The model assigns no subsystems; reactions are grouped by the KEGG pathway of their KEGG reaction, so a group may be only a fragment of its pathway. Arrows are two-way because the pipeline did not curate directions.

1. Digalactosylceramide galactohydrolase, EC 3.2.1.22
   H2O + lactosyl-N-acylsphingosine <-> D-galactosyl-N-acylsphingosine + D-galactopyranose  (intracellular)
   Genes: SSA_0419 or SSA_1002

2. R06099, EC 3.2.1.23
   H2O + lactosyl-N-acylsphingosine <-> beta-D-glucosyl-(1<->1)-ceramide + D-galactopyranose  (intracellular)
   Genes: SSA_0271

3. UDP-glucose:N-acylsphingosine D-glucosyltransferase, EC 2.4.1.80
   H(+) + UDP + beta-D-glucosyl-(1<->1)-ceramide <-> N-acylsphingosine + UDP-D-glucose(2-)  (intracellular)
   Genes: SSA_1324

4. D-Glucosyl-N-acylsphingosine glucohydrolase, EC 3.2.1.45, 3.2.1.62
   H2O + beta-D-glucosyl-(1<->1)-ceramide <-> N-acylsphingosine + D-glucopyranose  (intracellular)
   Genes: SSA_1324

5. UDP-galactose:beta-D-glucosyl-(1<->1)-ceramide beta-1,4-galactosyltransferase, EC 2.4.1.274, 2.4.1.275
   H(+) + UDP + lactosyl-N-acylsphingosine <-> beta-D-glucosyl-(1<->1)-ceramide + UDP-alpha-D-galactose  (intracellular)
   Genes: SSA_0271

Subsystem: Sphingolipid metabolism